modelSCE_Hemoglobin (edkerk/pcSecYeastSpecies): Exchange and demand reactions (part 1 of 4)
Organism: Saccharomyces cerevisiae S288C
6716 reactions.

Boundary reactions, extracellular, leaves the system: (1->3)-beta-D-glucan; (R)-carnitine; (R)-lactate; (R)-mevalonate; (R,R)-2,3-butanediol; (S)-3-methyl-2-oxopentanoate; (S)-lactate; (S)-malate; 1-(sn-glycero-3-phospho)-1D-myo-inositol; 1-acylglycerophosphocholine; 2'-deoxyadenosine; 2'-deoxyguanosine; 2'-deoxyinosine; 2'-deoxyuridine; 2-isopropylmalate; 2-methylbutanal; 2-methylbutanol; 2-methylbutyl acetate; 2-oxoglutarate; 2-phenylethanol; 3-methylbutanal; 5-aminolevulinate; 5-formyltetrahydrofolic acid; 7,8-diaminononanoate; 8-amino-7-oxononanoate; 9H-xanthine; adenine; adenosine 3',5'-bismonophosphate; adenosine; allantoate; allantoin; trehalose; alpha-D-glucosamine 6-phosphate; carbon dioxide; choline; citrate; cytidine; cytosine; D-arabinose; D-fructose; D-galactose; D-galacturonate; D-glucitol; D-mannose; D-ribose; D-xylose; decanoate; deoxycytidine; dTTP; episterol; ergosterol; ethanol; ethanolamine; ethyl acetate; fecosterol; FMN; formate; fumarate; gamma-aminobutyrate; glutathione disulfide; glutathione; glycerol; L-glycine; glycolaldehyde; glyoxylate; guanine; guanosine; hexadecanal; hypoxanthine; indol-3-ylacetaldehyde; inosine; isoamyl acetate; isoamylol; isobutanol; isobutyl acetate; isobutyraldehyde; L-alanine; L-arabinitol; L-arabinose; L-arginine; L-asparagine; L-aspartate; L-cysteine; L-glucitol; L-glutamate; L-glutamine; L-histidine; L-homoserine; L-isoleucine; L-leucine; L-lysine; L-methionine; L-phenylalanine; L-proline; L-serine; L-sorbose; L-threonine; L-tryptophan; L-tyrosine; L-valine; lanosterol; laurate; maltose; N,N'-diformyldityrosine; NMN; octanoate; ornithine; oxaloacetate; palmitate; palmitoleate; pectin; phenethyl acetate; phenylacetaldehyde; putrescine; S-adenosyl-L-methionine; S-methyl-L-methionine; sn-glycero-3-phosphocholine; spermidine; spermine; stearate; succinate; sucrose; sulphite; taurine; TDP; TMP; thymidine; tryptophol; uracil; urea; uridine; xanthosine; xylitol; zymosterol; 14-demethyllanosterol; ergosta-5,7,22,24(28)-tetraen-3beta-ol; butyrate; hexanoate; oleate; myristate; raffinose; melibiose; cysteamine; methanol; Ala-Gly; 3-oxalomalate(3-); 6-O-alpha-D-glucopyranosyl-D-fructofuranose; 5-dehydro-D-gluconate; D-tagatose; turanose.
Boundary reactions, extracellular, leaves the system: D-glucose 6-phosphate; alpha-maltotriose; D-glucose 1-phosphate; methyl alpha-D-glucopyranoside; D-Glucosamine; glycerone; Ala-Gln; Ala-Leu; Gly-Gln; Ala-His; Gly-Asn; Ala-Glu; Gly-Met; Ala-Asp; Gly-Glu; Ala-Thr; Met-Ala; L-citrulline; 2-aminobutanoate; choline phosphate; glycerol 1-phosphate; 2-phospho-D-glyceric acid; GMP; 3-phospho-serine; O-phosphonatooxy-D-serine(2-); diphosphate; triphosphate; phosphoenolpyruvate; N(omega)-phospho-L-arginine; carbamoyl phosphate; O-phosphoethanolamine; cysteamine S-phosphate; guanosine 2'-monophosphate; glycerol 2-phosphate(2-); 3'-GMP; 2-phosphoglycolate; 6-phospho-D-gluconate; D-mannose 6-phosphate; 2',3'-cyclic GMP; O(4)-phospho-L-tyrosine; O-phospho-L-threonine; 3-phosphonato-D-glycerate(3-); adenosine 2'-phosphate; 3'-AMP; 2',3'-cyclic AMP; D-mannose 1-phosphate; AMP; N(alpha)-acetyl-L-methionine; L-Methionine S-oxide; 3-sulfino-L-alanine; N-acetyl-L-cysteine; L-cysteate; 2-hydroxyethane-1-sulfonate; acetoacetate; N-acetyl-L-glutamate; UMP; CMP; thymidine 5'-monophosphate; thymidine 3'-monophosphate; cytidine 2'-phosphate; uridine 2'-phosphate; 3'-UMP; 2',3'-cyclic CMP; 2',3'-cyclic UMP; Hemoglobin_folding.
Boundary reactions, extracellular, both ways: (R)-pantothenate; 4-aminobenzoate; ammonium; biotin; D-glucose; folate; H+; iron(2+); myo-inositol; nicotinate; oxygen; phosphate; potassium; pyridoxine; riboflavin; sodium; sulphate; thiamine; H2O; chloride; Cu2(+); Mn(2+); Zn(2+); Mg(2+); Ca(2+).
Boundary reactions, extracellular, closed by default: acetaldehyde; acetate; bicarbonate; pyruvate.
Boundary reactions, cytoplasm, leaves the system: biomass; 5''-deoxyadenosine; r_0001_1_complex; r_0001_2_complex; r_0001_3_complex; r_0001_4_complex; r_0002_1_complex; r_0002_2_complex; r_0003_fwd_complex; r_0003_rvs_complex; r_0004_1_complex; r_0004_2_complex; r_0005_1_complex; r_0005_2_complex; r_0005_3_complex; r_0006_1_complex; r_0006_2_complex; r_0007_complex; r_0012_fwd_complex; r_0012_rvs_complex; r_0013_complex; r_0014_complex; r_0015_complex; r_0016_1_complex; r_0016_2_complex; r_0017_complex; r_0018_1_fwd_complex; r_0018_1_rvs_complex; r_0018_2_fwd_complex; r_0018_2_rvs_complex; r_0018_3_fwd_complex; r_0018_3_rvs_complex; r_0019_complex; r_0020_1_complex; r_0020_2_complex; r_0021_complex; r_0022_complex; r_0023_fwd_complex; r_0023_rvs_complex; r_0024_1_complex; r_0024_2_complex; r_0025_complex; r_0026_1_complex; r_0026_2_complex; r_0026_3_complex; r_0026_4_complex; r_0027_fwd_complex; r_0027_rvs_complex; r_0028_complex; r_0029_complex; r_0030_complex; r_0032_complex; r_0033_1_complex; r_0033_2_complex; r_0034_complex; r_0035_complex; r_0036_complex; r_0037_complex; r_0038_complex; r_0039_complex; r_0040_complex; r_0041_complex; r_0042_1_complex; r_0042_2_complex; r_0043_1_complex; r_0043_2_complex; r_0044_complex; r_0045_complex; r_0057_complex; r_0058_complex; r_0059_complex; r_0060_fwd_complex; r_0060_rvs_complex; r_0061_complex; r_0062_1_complex; r_0062_2_complex; r_0062_3_complex; r_0063_complex; r_0064_1_complex; r_0064_2_complex; r_0064_3_complex; r_0064_4_complex; r_0065_complex; r_0066_complex; r_0067_complex; r_0068_complex; r_0069_complex; r_0072_complex; r_0073_1_fwd_complex; r_0073_1_rvs_complex; r_0073_2_fwd_complex; r_0073_2_rvs_complex; r_0074_complex; r_0075_complex; r_0076_1_complex; r_0076_2_complex; r_0077_complex; r_0078_1_complex; r_0078_2_complex; r_0079_complex; r_0080_1_complex; r_0080_2_complex; r_0081_complex; r_0082_complex; r_0083_complex; r_0084_complex; r_0085_complex; r_0086_complex; r_0087_fwd_complex; r_0087_rvs_complex; r_0088_fwd_complex; r_0088_rvs_complex; r_0089_fwd_complex; r_0089_rvs_complex; r_0090_1_complex; r_0090_2_complex; r_0091_1_complex; r_0091_2_complex; r_0092_1_fwd_complex; r_0092_1_rvs_complex; r_0092_2_fwd_complex; r_0092_2_rvs_complex; r_0093_complex; r_0095_1_complex; r_0095_2_complex; r_0095_3_complex; r_0096_complex; r_0097_1_complex; r_0097_2_complex; r_0099_fwd_complex; r_0099_rvs_complex; r_0100_complex; r_0101_complex; r_0102_complex; r_0103_fwd_complex; r_0103_rvs_complex; r_0104_fwd_complex; r_0104_rvs_complex; r_0105_complex; r_0106_complex; r_0107_complex; r_0108_complex; r_0109_complex; r_0111_complex; r_0112_1_complex; r_0112_2_complex; r_0113_complex; r_0114_complex; r_0115_complex; r_0116_1_complex.
Boundary reactions, cytoplasm, leaves the system: r_0116_2_complex; r_0116_3_complex; r_0116_4_complex; r_0117_fwd_complex; r_0117_rvs_complex; r_0118_complex; r_0119_complex; r_0120_complex; r_0121_complex; r_0122_complex; r_0123_complex; r_0124_complex; r_0125_complex; r_0126_fwd_complex; r_0126_rvs_complex; r_0127_1_fwd_complex; r_0127_1_rvs_complex; r_0127_2_fwd_complex; r_0127_2_rvs_complex; r_0128_fwd_complex; r_0128_rvs_complex; r_0129_fwd_complex; r_0129_rvs_complex; r_0130_fwd_complex; r_0130_rvs_complex; r_0131_fwd_complex; r_0131_rvs_complex; r_0132_1_fwd_complex; r_0132_1_rvs_complex; r_0132_2_fwd_complex; r_0132_2_rvs_complex; r_0133_fwd_complex; r_0133_rvs_complex; r_0134_fwd_complex; r_0134_rvs_complex; r_0135_fwd_complex; r_0135_rvs_complex; r_0137_fwd_complex; r_0137_rvs_complex; r_0138_complex; r_0139_1_complex; r_0139_2_complex; r_0140_complex; r_0142_complex; r_0143_complex; r_0144_complex; r_0145_complex; r_0146_fwd_complex; r_0146_rvs_complex; r_0147_complex; r_0148_1_complex; r_0148_2_complex; r_0149_complex; r_0150_fwd_complex; r_0150_rvs_complex; r_0151_complex; r_0152_fwd_complex; r_0152_rvs_complex; r_0153_complex; r_0154_complex; r_0155_complex; r_0156_complex; r_0157_complex; r_0158_1_complex; r_0158_2_complex; r_0159_1_complex; r_0159_2_complex; r_0160_1_complex; r_0160_2_complex; r_0161_1_complex; r_0161_2_complex; r_0162_1_complex; r_0162_2_complex; r_0163_complex; r_0164_1_complex; r_0164_2_complex; r_0165_1_complex; r_0165_2_complex; r_0166_1_complex; r_0166_2_complex; r_0166_3_complex; r_0167_1_complex; r_0167_2_complex; r_0168_1_complex; r_0168_2_complex; r_0168_3_complex; r_0169_1_complex; r_0169_2_complex; r_0169_3_complex; r_0170_1_complex; r_0170_2_complex; r_0171_1_complex; r_0171_2_complex; r_0172_1_complex; r_0172_2_complex; r_0172_3_complex; r_0173_complex; r_0174_complex; r_0175_1_complex; r_0175_2_complex; r_0176_complex; r_0177_complex; r_0178_1_complex; r_0178_2_complex; r_0179_1_complex; r_0179_2_complex; r_0179_3_complex; r_0180_1_complex; r_0180_2_complex; r_0181_1_complex; r_0181_2_complex; r_0182_1_complex; r_0182_2_complex; r_0182_3_complex; r_0183_1_complex; r_0183_2_complex; r_0184_1_complex; r_0184_2_complex; r_0185_1_complex; r_0185_2_complex; r_0186_1_complex; r_0186_2_complex; r_0186_3_complex; r_0187_1_complex; r_0187_2_complex; r_0188_complex; r_0189_fwd_complex; r_0189_rvs_complex; r_0190_fwd_complex; r_0190_rvs_complex; r_0191_complex; r_0192_1_complex; r_0192_2_complex; r_0192_3_complex; r_0192_4_complex; r_0192_5_complex; r_0192_6_complex; r_0192_7_complex; r_0192_8_complex; r_0193_1_complex; r_0193_2_complex; r_0194_complex; r_0195_1_complex; r_0195_2_complex; r_0198_1_complex; r_0198_2_complex; r_0198_3_complex; r_0198_4_complex; r_0198_5_complex; r_0198_6_complex.
Boundary reactions, cytoplasm, leaves the system: r_0199_1_complex; r_0199_2_complex; r_0201_complex; r_0202_complex; r_0203_complex; r_0204_fwd_complex; r_0204_rvs_complex; r_0205_complex; r_0206_complex; r_0207_fwd_complex; r_0207_rvs_complex; r_0208_fwd_complex; r_0208_rvs_complex; r_0209_complex; r_0210_complex; r_0211_1_complex; r_0211_2_complex; r_0212_complex; r_0213_complex; r_0214_complex; r_0215_complex; r_0216_fwd_complex; r_0216_rvs_complex; r_0217_complex; r_0218_fwd_complex; r_0218_rvs_complex; r_0219_complex; r_0220_complex; r_0221_complex; r_0222_complex; r_0223_complex; r_0224_complex; r_0225_complex; r_0226_1_complex; r_0226_2_complex; r_0226_3_complex; r_0227_1_complex; r_0227_2_complex; r_0227_3_complex; r_0228_complex; r_0229_fwd_complex; r_0229_rvs_complex; r_0230_complex; r_0231_complex; r_0233_complex; r_0234_complex; r_0235_complex; r_0236_complex; r_0237_complex; r_0238_complex; r_0239_complex; r_0240_complex; r_0241_complex; r_0242_complex; r_0243_complex; r_0244_complex; r_0249_fwd_complex; r_0249_rvs_complex; r_0250_complex; r_0252_1_complex; r_0252_2_complex; r_0253_complex; r_0254_complex; r_0255_complex; r_0256_complex; r_0259_complex; r_0260_complex; r_0261_complex; r_0262_complex; r_0263_1_complex; r_0263_2_complex; r_0264_1_complex; r_0264_2_complex; r_0265_1_complex; r_0265_2_complex; r_0266_1_complex; r_0266_2_complex; r_0267_complex; r_0268_complex; r_0269_complex; r_0270_complex; r_0271_1_complex; r_0271_2_complex; r_0272_1_complex; r_0272_2_complex; r_0272_3_complex; r_0273_complex; r_0274_complex; r_0278_complex; r_0279_complex; r_0280_fwd_complex; r_0280_rvs_complex; r_0281_1_complex; r_0281_2_complex; r_0282_1_complex; r_0282_2_complex; r_0283_1_complex; r_0283_2_complex; r_0284_1_complex; r_0284_2_complex; r_0285_1_complex; r_0285_2_complex; r_0286_1_complex; r_0286_2_complex; r_0287_1_complex; r_0287_2_complex; r_0288_1_complex; r_0288_2_complex; r_0289_1_complex; r_0289_2_complex; r_0290_1_complex; r_0290_2_complex; r_0291_1_complex; r_0291_2_complex; r_0292_1_complex; r_0292_2_complex; r_0293_1_complex; r_0293_2_complex; r_0294_1_fwd_complex; r_0294_1_rvs_complex; r_0294_2_fwd_complex; r_0294_2_rvs_complex; r_0295_1_fwd_complex; r_0295_1_rvs_complex; r_0295_2_fwd_complex; r_0295_2_rvs_complex; r_0296_1_complex; r_0296_2_complex; r_0297_1_complex; r_0297_2_complex; r_0298_1_complex; r_0298_2_complex; r_0299_1_complex; r_0299_2_complex; r_0300_1_complex; r_0300_2_complex; r_0301_complex; r_0302_fwd_complex; r_0302_rvs_complex; r_0303_fwd_complex; r_0303_rvs_complex; r_0304_complex; r_0306_1_complex; r_0306_2_complex; r_0307_1_complex; r_0307_2_complex; r_0308_1_complex; r_0308_2_complex; r_0309_complex; r_0310_complex.
Boundary reactions, cytoplasm, leaves the system: r_0311_complex; r_0312_complex; r_0313_complex; r_0314_complex; r_0315_complex; r_0317_complex; r_0318_complex; r_0319_fwd_complex; r_0319_rvs_complex; r_0320_complex; r_0321_complex; r_0322_fwd_complex; r_0322_rvs_complex; r_0323_1_complex; r_0323_2_complex; r_0326_fwd_complex; r_0326_rvs_complex; r_0327_complex; r_0328_complex; r_0329_complex; r_0330_fwd_complex; r_0330_rvs_complex; r_0331_complex; r_0332_complex; r_0334_complex; r_0335_fwd_complex; r_0335_rvs_complex; r_0340_fwd_complex; r_0340_rvs_complex; r_0341_fwd_complex; r_0341_rvs_complex; r_0342_complex; r_0343_complex; r_0344_complex; r_0345_complex; r_0346_complex; r_0347_complex; r_0348_complex; r_0349_fwd_complex; r_0349_rvs_complex; r_0350_complex; r_0351_complex; r_0352_complex; r_0353_complex; r_0354_1_complex; r_0354_2_complex; r_0355_complex; r_0356_fwd_complex; r_0356_rvs_complex; r_0357_complex; r_0358_complex; r_0359_complex; r_0360_complex; r_0361_complex; r_0362_1_complex; r_0362_2_complex; r_0362_3_complex; r_0362_4_complex; r_0363_complex; r_0364_1_complex; r_0364_2_complex; r_0365_complex; r_0366_1_fwd_complex; r_0366_1_rvs_complex; r_0366_2_fwd_complex; r_0366_2_rvs_complex; r_0366_3_fwd_complex; r_0366_3_rvs_complex; r_0366_4_fwd_complex; r_0366_4_rvs_complex; r_0366_5_fwd_complex; r_0366_5_rvs_complex; r_0368_1_complex; r_0368_2_complex; r_0369_complex; r_0370_1_complex; r_0370_2_complex; r_0370_3_complex; r_0370_4_complex; r_0370_5_complex; r_0373_complex; r_0399_fwd_complex; r_0399_rvs_complex; r_0400_fwd_complex; r_0400_rvs_complex; r_0402_fwd_complex; r_0402_rvs_complex; r_0410_fwd_complex; r_0410_rvs_complex; r_0412_fwd_complex; r_0412_rvs_complex; r_0436_complex; r_0437_1_complex; r_0437_2_complex; r_0438_1_complex; r_0438_2_complex; r_0438_3_complex; r_0438_4_complex; r_0438_5_complex; r_0439_1_complex; r_0439_2_complex; r_0440_complex; r_0441_complex; r_0442_complex; r_0443_complex; r_0445_complex; r_0446_fwd_complex; r_0446_rvs_complex; r_0447_fwd_complex; r_0447_rvs_complex; r_0448_1_complex; r_0448_2_complex; r_0449_complex; r_0450_fwd_complex; r_0450_rvs_complex; r_0451_fwd_complex; r_0451_rvs_complex; r_0452_fwd_complex; r_0452_rvs_complex; r_0453_complex; r_0454_fwd_complex; r_0454_rvs_complex; r_0455_fwd_complex; r_0455_rvs_complex; r_0457_complex; r_0458_complex; r_0459_complex; r_0460_complex; r_0462_complex; r_0463_complex; r_0464_complex; r_0466_complex; r_0467_fwd_complex; r_0467_rvs_complex; r_0468_complex; r_0469_complex; r_0470_complex; r_0471_1_complex; r_0471_2_complex; r_0472_complex; r_0473_complex; r_0475_1_complex; r_0475_2_complex; r_0476_complex; r_0477_1_complex; r_0477_2_complex; r_0478_complex; r_0479_complex; r_0480_complex; r_0481_1_complex.
Boundary reactions, cytoplasm, leaves the system: r_0481_2_complex; r_0481_3_complex; r_0481_4_complex; r_0482_complex; r_0483_1_fwd_complex; r_0483_1_rvs_complex; r_0483_2_fwd_complex; r_0483_2_rvs_complex; r_0483_3_fwd_complex; r_0483_3_rvs_complex; r_0483_4_fwd_complex; r_0483_4_rvs_complex; r_0483_5_fwd_complex; r_0483_5_rvs_complex; r_0483_6_fwd_complex; r_0483_6_rvs_complex; r_0484_fwd_complex; r_0484_rvs_complex; r_0485_complex; r_0486_1_fwd_complex; r_0486_1_rvs_complex; r_0486_2_fwd_complex; r_0486_2_rvs_complex; r_0486_3_fwd_complex; r_0486_3_rvs_complex; r_0487_complex; r_0488_complex; r_0489_1_complex; r_0489_2_complex; r_0490_complex; r_0491_1_complex; r_0491_2_complex; r_0492_complex; r_0497_complex; r_0499_complex; r_0501_complex; r_0502_fwd_complex; r_0502_rvs_complex; r_0503_fwd_complex; r_0503_rvs_complex; r_0504_complex; r_0505_1_complex; r_0505_2_complex; r_0506_complex; r_0507_complex; r_0508_complex; r_0509_complex; r_0510_1_complex; r_0510_2_complex; r_0510_3_complex; r_0510_4_complex; r_0511_complex; r_0512_1_complex; r_0512_2_complex; r_0514_complex; r_0518_fwd_complex; r_0518_rvs_complex; r_0519_fwd_complex; r_0519_rvs_complex; r_0520_fwd_complex; r_0520_rvs_complex; r_0521_fwd_complex; r_0521_rvs_complex; r_0522_fwd_complex; r_0522_rvs_complex; r_0523_1_fwd_complex; r_0523_1_rvs_complex; r_0523_2_fwd_complex; r_0523_2_rvs_complex; r_0524_complex; r_0525_complex; r_0526_complex; r_0527_complex; r_0528_complex; r_0529_fwd_complex; r_0529_rvs_complex; r_0530_1_complex; r_0530_2_complex; r_0531_complex; r_0532_complex; r_0533_1_complex; r_0533_2_complex; r_0533_3_complex; r_0534_1_complex; r_0534_2_complex; r_0534_3_complex; r_0534_4_complex; r_0535_1_complex; r_0535_2_complex; r_0535_3_complex; r_0536_complex; r_0537_complex; r_0538_complex; r_0539_complex; r_0540_complex; r_0541_complex; r_0542_1_fwd_complex; r_0542_1_rvs_complex; r_0542_2_fwd_complex; r_0542_2_rvs_complex; r_0543_1_complex; r_0543_2_complex; r_0544_1_complex; r_0544_2_complex; r_0545_complex; r_0546_complex; r_0547_complex; r_0548_complex; r_0549_complex; r_0550_1_complex; r_0550_2_complex; r_0551_complex; r_0552_1_complex; r_0552_2_complex; r_0553_complex; r_0554_complex; r_0555_complex; r_0556_complex; r_0557_complex; r_0558_1_complex; r_0558_2_complex; r_0559_complex; r_0560_complex; r_0561_1_complex; r_0561_2_complex; r_0561_3_complex; r_0562_complex; r_0563_complex; r_0564_complex; r_0565_1_complex; r_0565_2_complex; r_0565_3_complex; r_0566_complex; r_0567_1_complex; r_0567_2_complex; r_0567_3_complex; r_0568_complex; r_0569_complex; r_0570_1_fwd_complex; r_0570_1_rvs_complex; r_0570_2_fwd_complex; r_0570_2_rvs_complex; r_0571_complex; r_0572_complex; r_0573_complex; r_0574_complex; r_0575_complex; r_0596_complex; r_0597_complex; r_0598_complex.
Boundary reactions, cytoplasm, leaves the system: r_0599_complex; r_0600_complex; r_0601_complex; r_0602_complex; r_0603_complex; r_0604_complex; r_0605_complex; r_0606_complex; r_0607_complex; r_0608_complex; r_0609_complex; r_0610_complex; r_0611_complex; r_0612_complex; r_0613_complex; r_0614_complex; r_0615_complex; r_0616_complex; r_0617_complex; r_0618_complex; r_0619_complex; r_0620_complex; r_0621_complex; r_0622_complex; r_0623_complex; r_0624_complex; r_0625_complex; r_0626_complex; r_0627_complex; r_0628_complex; r_0629_complex; r_0630_complex; r_0631_complex; r_0632_complex; r_0633_complex; r_0634_complex; r_0635_complex; r_0636_complex; r_0637_complex; r_0638_complex; r_0639_complex; r_0640_complex; r_0641_complex; r_0642_complex; r_0643_complex; r_0644_complex; r_0645_complex; r_0646_complex; r_0647_complex; r_0648_complex; r_0649_complex; r_0650_complex; r_0651_complex; r_0652_complex; r_0653_complex; r_0654_complex; r_0655_complex; r_0656_complex; r_0657_complex; r_0658_complex; r_0659_fwd_complex; r_0659_rvs_complex; r_0661_complex; r_0662_complex; r_0663_fwd_complex; r_0663_rvs_complex; r_0664_fwd_complex; r_0664_rvs_complex; r_0665_complex; r_0666_complex; r_0667_fwd_complex; r_0667_rvs_complex; r_0668_fwd_complex; r_0668_rvs_complex; r_0669_complex; r_0670_complex; r_0671_complex; r_0672_fwd_complex; r_0672_rvs_complex; r_0673_fwd_complex; r_0673_rvs_complex; r_0674_fwd_complex; r_0674_rvs_complex; r_0675_complex; r_0676_fwd_complex; r_0676_rvs_complex; r_0678_complex; r_0679_complex; r_0680_1_complex; r_0680_2_complex; r_0680_3_complex; r_0680_4_complex; r_0681_complex; r_0682_complex; r_0683_complex; r_0687_complex; r_0688_1_complex; r_0688_2_complex; r_0689_complex; r_0690_complex; r_0691_complex; r_0692_complex; r_0693_complex; r_0694_complex; r_0695_complex; r_0696_complex; r_0697_complex; r_0698_complex; r_0699_fwd_complex; r_0699_rvs_complex; r_0700_fwd_complex; r_0700_rvs_complex; r_0701_complex; r_0702_complex; r_0703_fwd_complex; r_0703_rvs_complex; r_0704_fwd_complex; r_0704_rvs_complex; r_0705_fwd_complex; r_0705_rvs_complex; r_0706_fwd_complex; r_0706_rvs_complex; r_0707_fwd_complex; r_0707_rvs_complex; r_0708_fwd_complex; r_0708_rvs_complex; r_0711_complex; r_0712_complex; r_0713_fwd_complex; r_0713_rvs_complex; r_0714_fwd_complex; r_0714_rvs_complex; r_0715_fwd_complex; r_0715_rvs_complex; r_0716_1_complex; r_0716_2_complex; r_0717_complex; r_0718_complex; r_0719_complex; r_0721_fwd_complex; r_0721_rvs_complex; r_0722_complex; r_0723_fwd_complex; r_0723_rvs_complex; r_0724_fwd_complex; r_0724_rvs_complex; r_0725_fwd_complex; r_0725_rvs_complex; r_0726_1_complex; r_0726_2_complex.
Boundary reactions, cytoplasm, leaves the system: r_0727_complex; r_0728_complex; r_0729_complex; r_0730_complex; r_0731_complex; r_0732_fwd_complex; r_0732_rvs_complex; r_0733_fwd_complex; r_0733_rvs_complex; r_0734_complex; r_0735_complex; r_0736_complex; r_0737_complex; r_0738_complex; r_0739_complex; r_0747_1_complex; r_0747_2_complex; r_0748_1_complex; r_0748_2_complex; r_0749_1_complex; r_0749_2_complex; r_0750_1_complex; r_0750_2_complex; r_0751_1_complex; r_0751_2_complex; r_0752_1_complex; r_0752_2_complex; r_0753_1_complex; r_0753_2_complex; r_0754_1_complex; r_0754_2_complex; r_0755_1_complex; r_0755_2_complex; r_0756_1_complex; r_0756_2_complex; r_0757_1_complex; r_0757_2_complex; r_0758_complex; r_0759_complex; r_0760_fwd_complex; r_0760_rvs_complex; r_0761_1_fwd_complex; r_0761_1_rvs_complex; r_0761_2_fwd_complex; r_0761_2_rvs_complex; r_0762_complex; r_0763_complex; r_0764_complex; r_0765_1_complex; r_0765_2_complex; r_0766_1_complex; r_0766_2_complex; r_0766_3_complex; r_0767_1_complex; r_0767_2_complex; r_0767_3_complex; r_0767_4_complex; r_0767_5_complex; r_0768_complex; r_0769_fwd_complex; r_0769_rvs_complex; r_0770_1_complex; r_0770_2_complex; r_0771_1_complex; r_0771_2_complex; r_0772_1_complex; r_0772_2_complex; r_0772_3_complex; r_0773_complex; r_0774_complex; r_0775_complex; r_0781_complex; r_0782_complex; r_0783_1_complex; r_0783_2_complex; r_0784_1_complex; r_0784_2_complex; r_0785_1_complex; r_0785_2_complex; r_0786_complex; r_0787_complex; r_0788_complex; r_0789_complex; r_0790_complex; r_0791_complex; r_0792_complex; r_0793_complex; r_0795_complex; r_0796_complex; r_0797_complex; r_0798_complex; r_0799_complex; r_0800_complex; r_0801_complex; r_0802_fwd_complex; r_0802_rvs_complex; r_0803_fwd_complex; r_0803_rvs_complex; r_0804_1_complex; r_0804_2_complex; r_0804_3_complex; r_0805_complex; r_0806_complex; r_0807_complex; r_0810_complex; r_0811_complex; r_0812_complex; r_0813_complex; r_0815_1_fwd_complex; r_0815_1_rvs_complex; r_0815_2_fwd_complex; r_0815_2_rvs_complex; r_0815_3_fwd_complex; r_0815_3_rvs_complex; r_0816_complex; r_0817_complex; r_0818_complex; r_0819_complex; r_0820_1_fwd_complex; r_0820_1_rvs_complex; r_0820_2_fwd_complex; r_0820_2_rvs_complex; r_0821_complex; r_0831_complex; r_0832_complex; r_0841_complex; r_0842_complex; r_0843_complex; r_0844_complex; r_0845_complex; r_0847_complex; r_0848_complex; r_0849_complex; r_0850_complex; r_0851_fwd_complex; r_0851_rvs_complex; r_0852_complex; r_0853_complex; r_0854_complex; r_0855_complex; r_0882_fwd_complex; r_0882_rvs_complex; r_0883_1_complex; r_0883_2_complex; r_0884_complex; r_0885_complex; r_0886_1_complex; r_0886_2_complex; r_0887_1_complex; r_0887_2_complex.
Boundary reactions, cytoplasm, leaves the system: r_0888_1_fwd_complex; r_0888_1_rvs_complex; r_0888_2_fwd_complex; r_0888_2_rvs_complex; r_0889_1_complex; r_0889_2_complex; r_0890_fwd_complex; r_0890_rvs_complex; r_0891_1_complex; r_0891_2_complex; r_0892_fwd_complex; r_0892_rvs_complex; r_0893_1_fwd_complex; r_0893_1_rvs_complex; r_0893_2_fwd_complex; r_0893_2_rvs_complex; r_0902_fwd_complex; r_0902_rvs_complex; r_0903_1_complex; r_0903_2_complex; r_0903_3_complex; r_0904_complex; r_0905_complex; r_0906_1_complex; r_0906_2_complex; r_0906_3_complex; r_0906_4_complex; r_0907_1_fwd_complex; r_0907_1_rvs_complex; r_0907_2_fwd_complex; r_0907_2_rvs_complex; r_0907_3_fwd_complex; r_0907_3_rvs_complex; r_0908_complex; r_0909_complex; r_0910_complex; r_0911_complex; r_0912_1_fwd_complex; r_0912_1_rvs_complex; r_0912_2_fwd_complex; r_0912_2_rvs_complex; r_0913_complex; r_0914_complex; r_0915_complex; r_0916_1_complex; r_0916_2_complex; r_0916_3_complex; r_0916_4_complex; r_0916_5_complex; r_0917_complex; r_0918_complex; r_0919_complex; r_0920_complex; r_0921_complex; r_0922_complex; r_0929_complex; r_0935_complex; r_0936_complex; r_0937_complex; r_0938_complex; r_0939_complex; r_0940_complex; r_0941_complex; r_0942_complex; r_0943_complex; r_0949_fwd_complex; r_0949_rvs_complex; r_0950_fwd_complex; r_0950_rvs_complex; r_0951_fwd_complex; r_0951_rvs_complex; r_0953_complex; r_0954_complex; r_0955_fwd_complex; r_0955_rvs_complex; r_0956_complex; r_0957_complex; r_0958_1_complex; r_0958_2_complex; r_0959_1_complex; r_0959_2_complex; r_0959_3_complex; r_0960_1_complex; r_0960_2_complex; r_0960_3_complex; r_0961_complex; r_0962_1_complex; r_0962_2_complex; r_0963_complex; r_0964_complex; r_0965_complex; r_0966_complex; r_0967_complex; r_0968_complex; r_0969_complex; r_0970_complex; r_0971_complex; r_0972_complex; r_0973_complex; r_0974_1_complex; r_0974_2_complex; r_0974_3_complex; r_0974_4_complex; r_0975_1_complex; r_0975_2_complex; r_0975_3_complex; r_0975_4_complex; r_0976_1_complex; r_0976_2_complex; r_0976_3_complex; r_0976_4_complex; r_0977_1_complex; r_0977_2_complex; r_0977_3_complex; r_0977_4_complex; r_0978_1_complex; r_0978_2_complex; r_0978_3_complex; r_0978_4_complex; r_0979_1_complex; r_0979_2_complex; r_0979_3_complex; r_0979_4_complex; r_0982_fwd_complex; r_0982_rvs_complex; r_0983_complex; r_0984_fwd_complex; r_0984_rvs_complex; r_0985_complex; r_0986_complex; r_0987_fwd_complex; r_0987_rvs_complex; r_0988_complex; r_0989_complex; r_0990_fwd_complex; r_0990_rvs_complex; r_0992_1_complex; r_0992_2_complex; r_0993_1_complex; r_0993_2_complex; r_0995_1_complex; r_0995_2_complex; r_0996_complex; r_0997_complex; r_0998_complex; r_0999_complex; r_1000_fwd_complex; r_1000_rvs_complex; r_1001_complex; r_1002_complex.
Boundary reactions, cytoplasm, leaves the system: r_1003_complex; r_1004_1_complex; r_1004_2_complex; r_1005_1_complex; r_1005_2_complex; r_1006_1_complex; r_1006_2_complex; r_1007_1_complex; r_1007_2_complex; r_1010_complex; r_1011_complex; r_1012_complex; r_1021_1_fwd_complex; r_1021_1_rvs_complex; r_1021_2_fwd_complex; r_1021_2_rvs_complex; r_1021_3_fwd_complex; r_1021_3_rvs_complex; r_1022_complex; r_1023_complex; r_1024_complex; r_1025_complex; r_1026_complex; r_1027_complex; r_1028_complex; r_1029_complex; r_1030_complex; r_1031_1_fwd_complex; r_1031_1_rvs_complex; r_1031_2_fwd_complex; r_1031_2_rvs_complex; r_1032_complex; r_1033_complex; r_1034_complex; r_1035_complex; r_1036_complex; r_1037_1_complex; r_1037_2_complex; r_1038_1_complex; r_1038_2_complex; r_1038_3_complex; r_1039_1_complex; r_1039_2_complex; r_1040_complex; r_1041_complex; r_1042_complex; r_1043_complex; r_1045_complex; r_1046_complex; r_1047_complex; r_1048_1_fwd_complex; r_1048_1_rvs_complex; r_1048_2_fwd_complex; r_1048_2_rvs_complex; r_1049_1_fwd_complex; r_1049_1_rvs_complex; r_1049_2_fwd_complex; r_1049_2_rvs_complex; r_1050_1_fwd_complex; r_1050_1_rvs_complex; r_1050_2_fwd_complex; r_1050_2_rvs_complex; r_1051_1_complex; r_1051_2_complex; r_1054_fwd_complex; r_1054_rvs_complex; r_1055_complex; r_1056_complex; r_1057_complex; r_1058_complex; r_1063_fwd_complex; r_1063_rvs_complex; r_1065_complex; r_1066_complex; r_1067_complex; r_1068_complex; r_1069_fwd_complex; r_1069_rvs_complex; r_1070_fwd_complex; r_1070_rvs_complex; r_1071_fwd_complex; r_1071_rvs_complex; r_1072_complex; r_1073_complex; r_1074_complex; r_1075_complex; r_1076_complex; r_1077_1_complex; r_1077_2_complex; r_1078_1_complex; r_1078_2_complex; r_1079_complex; r_1080_complex; r_1081_complex; r_1082_complex; r_1083_complex; r_1084_1_fwd_complex; r_1084_1_rvs_complex; r_1084_2_fwd_complex; r_1084_2_rvs_complex; r_1085_complex; r_1086_complex; r_1087_fwd_complex; r_1087_rvs_complex; r_1088_fwd_complex; r_1088_rvs_complex; r_1089_complex; r_1090_complex; r_1091_complex; r_1092_complex; r_1093_complex; r_1094_complex; r_1095_1_fwd_complex; r_1095_1_rvs_complex; r_1095_2_fwd_complex; r_1095_2_rvs_complex; r_1095_3_fwd_complex; r_1095_3_rvs_complex; r_1095_4_fwd_complex; r_1095_4_rvs_complex; r_1099_1_fwd_complex; r_1099_1_rvs_complex; r_1099_2_fwd_complex; r_1099_2_rvs_complex; r_1101_1_complex; r_1101_2_complex; r_1102_complex; r_1104_fwd_complex; r_1104_rvs_complex; r_1106_fwd_complex; r_1106_rvs_complex; r_1108_1_complex; r_1108_2_complex; r_1108_3_complex; r_1108_4_complex; r_1109_complex; r_1110_1_fwd_complex; r_1110_1_rvs_complex; r_1110_2_fwd_complex; r_1110_2_rvs_complex; r_1110_3_fwd_complex; r_1110_3_rvs_complex; r_1111_complex; r_1112_fwd_complex; r_1112_rvs_complex; r_1113_complex; r_1114_complex; r_1115_1_fwd_complex; r_1115_1_rvs_complex; r_1115_2_fwd_complex.
Boundary reactions, cytoplasm, leaves the system: r_1115_2_rvs_complex; r_1115_3_fwd_complex; r_1115_3_rvs_complex; r_1115_4_fwd_complex; r_1115_4_rvs_complex; r_1116_complex; r_1118_complex; r_1119_complex; r_1120_complex; r_1125_complex; r_1126_fwd_complex; r_1126_rvs_complex; r_1127_fwd_complex; r_1127_rvs_complex; r_1128_fwd_complex; r_1128_rvs_complex; r_1129_complex; r_1130_complex; r_1131_complex; r_1132_complex; r_1133_1_complex; r_1133_2_complex; r_1133_3_complex; r_1133_4_complex; r_1134_1_complex; r_1134_10_complex; r_1134_11_complex; r_1134_12_complex; r_1134_13_complex; r_1134_14_complex; r_1134_15_complex; r_1134_2_complex; r_1134_3_complex; r_1134_4_complex; r_1134_5_complex; r_1134_6_complex; r_1134_7_complex; r_1134_8_complex; r_1134_9_complex; r_1135_1_complex; r_1135_2_complex; r_1135_3_complex; r_1135_4_complex; r_1135_5_complex; r_1135_6_complex; r_1136_fwd_complex; r_1136_rvs_complex; r_1139_1_complex; r_1139_10_complex; r_1139_11_complex; r_1139_12_complex; r_1139_13_complex; r_1139_14_complex; r_1139_15_complex; r_1139_2_complex; r_1139_3_complex; r_1139_4_complex; r_1139_5_complex; r_1139_6_complex; r_1139_7_complex; r_1139_8_complex; r_1139_9_complex; r_1146_1_fwd_complex; r_1146_1_rvs_complex; r_1146_2_fwd_complex; r_1146_2_rvs_complex; r_1147_1_fwd_complex; r_1147_1_rvs_complex; r_1147_2_fwd_complex; r_1147_2_rvs_complex; r_1148_1_fwd_complex; r_1148_1_rvs_complex; r_1148_2_fwd_complex; r_1148_2_rvs_complex; r_1149_fwd_complex; r_1149_rvs_complex; r_1151_complex; r_1161_1_fwd_complex; r_1161_1_rvs_complex; r_1161_2_fwd_complex; r_1161_2_rvs_complex; r_1162_1_fwd_complex; r_1162_1_rvs_complex; r_1162_2_fwd_complex; r_1162_2_rvs_complex; r_1165_complex; r_1166_1_complex; r_1166_10_complex; r_1166_11_complex; r_1166_12_complex; r_1166_13_complex; r_1166_14_complex; r_1166_15_complex; r_1166_16_complex; r_1166_17_complex; r_1166_18_complex; r_1166_19_complex; r_1166_2_complex; r_1166_20_complex; r_1166_3_complex; r_1166_4_complex; r_1166_5_complex; r_1166_6_complex; r_1166_7_complex; r_1166_8_complex; r_1166_9_complex; r_1167_complex; r_1168_1_fwd_complex; r_1168_1_rvs_complex; r_1168_2_fwd_complex; r_1168_2_rvs_complex; r_1169_fwd_complex; r_1169_rvs_complex; r_1170_fwd_complex; r_1170_rvs_complex; r_1171_1_complex; r_1171_2_complex; r_1171_3_complex; r_1172_1_complex; r_1172_2_complex; r_1173_1_fwd_complex; r_1173_1_rvs_complex; r_1173_2_fwd_complex; r_1173_2_rvs_complex; r_1173_3_fwd_complex; r_1173_3_rvs_complex; r_1173_4_fwd_complex; r_1173_4_rvs_complex; r_1173_5_fwd_complex; r_1173_5_rvs_complex; r_1175_complex; r_1176_1_fwd_complex; r_1176_1_rvs_complex; r_1176_2_fwd_complex; r_1176_2_rvs_complex; r_1176_3_fwd_complex; r_1176_3_rvs_complex; r_1176_4_fwd_complex; r_1176_4_rvs_complex; r_1177_1_complex; r_1177_2_complex; r_1178_1_complex; r_1178_2_complex; r_1179_1_complex; r_1179_2_complex; r_1183_1_fwd_complex; r_1183_1_rvs_complex; r_1183_2_fwd_complex; r_1183_2_rvs_complex; r_1183_3_fwd_complex.
Boundary reactions, cytoplasm, leaves the system: r_1183_3_rvs_complex; r_1183_4_fwd_complex; r_1183_4_rvs_complex; r_1183_5_fwd_complex; r_1183_5_rvs_complex; r_1183_6_fwd_complex; r_1183_6_rvs_complex; r_1183_7_fwd_complex; r_1183_7_rvs_complex; r_1184_1_fwd_complex; r_1184_1_rvs_complex; r_1184_2_fwd_complex; r_1184_2_rvs_complex; r_1184_3_fwd_complex; r_1184_3_rvs_complex; r_1185_1_complex; r_1185_2_complex; r_1186_1_fwd_complex; r_1186_1_rvs_complex; r_1186_2_fwd_complex; r_1186_2_rvs_complex; r_1186_3_fwd_complex; r_1186_3_rvs_complex; r_1186_4_fwd_complex; r_1186_4_rvs_complex; r_1187_complex; r_1188_1_complex; r_1188_2_complex; r_1189_complex; r_1190_1_fwd_complex; r_1190_1_rvs_complex; r_1190_2_fwd_complex; r_1190_2_rvs_complex; r_1190_3_fwd_complex; r_1190_3_rvs_complex; r_1191_fwd_complex; r_1191_rvs_complex; r_1192_1_fwd_complex; r_1192_1_rvs_complex; r_1192_2_fwd_complex; r_1192_2_rvs_complex; r_1192_3_fwd_complex; r_1192_3_rvs_complex; r_1192_4_fwd_complex; r_1192_4_rvs_complex; r_1192_5_fwd_complex; r_1192_5_rvs_complex; r_1192_6_fwd_complex; r_1192_6_rvs_complex; r_1192_7_fwd_complex; r_1192_7_rvs_complex; r_1193_complex; r_1194_complex; r_1195_complex; r_1196_1_fwd_complex; r_1196_1_rvs_complex; r_1196_2_fwd_complex; r_1196_2_rvs_complex; r_1196_3_fwd_complex; r_1196_3_rvs_complex; r_1196_4_fwd_complex; r_1196_4_rvs_complex; r_1197_complex; r_1198_1_complex; r_1198_2_complex; r_1199_1_fwd_complex; r_1199_1_rvs_complex; r_1199_2_fwd_complex; r_1199_2_rvs_complex; r_1199_3_fwd_complex; r_1199_3_rvs_complex; r_1199_4_fwd_complex; r_1199_4_rvs_complex; r_1200_1_complex; r_1200_2_complex; r_1200_3_complex; r_1200_4_complex; r_1201_1_fwd_complex; r_1201_1_rvs_complex; r_1201_2_fwd_complex; r_1201_2_rvs_complex; r_1201_3_fwd_complex; r_1201_3_rvs_complex; r_1202_fwd_complex; r_1202_rvs_complex; r_1203_complex; r_1204_1_complex; r_1204_2_complex; r_1205_1_fwd_complex; r_1205_1_rvs_complex; r_1205_2_fwd_complex; r_1205_2_rvs_complex; r_1205_3_fwd_complex; r_1205_3_rvs_complex; r_1205_4_fwd_complex; r_1205_4_rvs_complex; r_1205_5_fwd_complex; r_1205_5_rvs_complex; r_1206_fwd_complex; r_1206_rvs_complex; r_1207_complex; r_1208_fwd_complex; r_1208_rvs_complex; r_1209_complex; r_1210_1_complex; r_1210_2_complex; r_1211_1_fwd_complex; r_1211_1_rvs_complex; r_1211_2_fwd_complex; r_1211_2_rvs_complex; r_1211_3_fwd_complex; r_1211_3_rvs_complex; r_1211_4_fwd_complex; r_1211_4_rvs_complex; r_1211_5_fwd_complex; r_1211_5_rvs_complex; r_1211_6_fwd_complex; r_1211_6_rvs_complex; r_1212_1_complex; r_1212_2_complex; r_1212_3_complex; r_1212_4_complex; r_1213_1_fwd_complex; r_1213_1_rvs_complex; r_1213_2_fwd_complex; r_1213_2_rvs_complex; r_1214_1_fwd_complex; r_1214_1_rvs_complex; r_1214_2_fwd_complex; r_1214_2_rvs_complex; r_1214_3_fwd_complex; r_1214_3_rvs_complex; r_1214_4_fwd_complex; r_1214_4_rvs_complex; r_1214_5_fwd_complex; r_1214_5_rvs_complex; r_1214_6_fwd_complex; r_1214_6_rvs_complex; r_1214_7_fwd_complex; r_1214_7_rvs_complex; r_1215_1_fwd_complex; r_1215_1_rvs_complex; r_1215_2_fwd_complex; r_1215_2_rvs_complex; r_1215_3_fwd_complex; r_1215_3_rvs_complex; r_1215_4_fwd_complex; r_1215_4_rvs_complex; r_1215_5_fwd_complex; r_1215_5_rvs_complex.